SRR9206067.asm1 (Gibbons-Lab/2021_microbiome_course_data): Transport of unknown mechanism
Organism: an organism or community that the file does not name
3 reactions.
The model file names no subsystems; reactions are grouped by the subsystem or pathway that their identifiers have in BiGG, VMH, KEGG or MetaCyc, so a group may be only a fragment of its pathway.

1. Release of biotin across the basolatral membrane
   Biotin [cytosol] <-> Biotin [extracellular space]

2. HAMt
   Hydroxylamine [extracellular space] -> Hydroxylamine [cytosol]

3. IBTOLt
   Isobutanol [cytosol] -> Isobutanol [extracellular space]